Folate biosynthesis in Saccharomyces cerevisiae S288C
Subsystem of The Consensus Genome-Scale Metabolic Model of Yeast (hongzhonglu/digital_cell_course), a genome-scale metabolic model of Saccharomyces cerevisiae S288C. It holds 9 reactions and 7 genes.

reaction | equation | compartment | EC | gene rule | PMID
4-amino-4-deoxychorismate synthase | chorismate + L-glutamine -> 4-amino-4-deoxychorismate + L-glutamate | cytoplasm | 2.6.1.85 | ABZ1 | -
4-aminobenzoate synthase | 4-amino-4-deoxychorismate -> 4-aminobenzoate + H+ + pyruvate | cytoplasm | 4.1.3.38 | ABZ2 | -
dihydrofolate synthase | 7,8-dihydropteroate + ATP + L-glutamate -> ADP + dihydrofolic acid + H+ + phosphate | cytoplasm | 6.3.2.12 | FOL3 | 11731153
dihydrofolate reductase | dihydrofolic acid + H+ + NADPH -> NADP(+) + THF | cytoplasm | 1.5.1.3 | DFR1 | -
dihydroneopterin aldolase | 7,8-dihydroneopterin -> 2-amino-6-(hydroxymethyl)-7,8-dihydropteridin-4-ol + glycolaldehyde | mitochondrion | 2.5.1.15, 2.7.6.3, 4.1.2.25 | FOL1 | -
dihydropteroate synthase | 2-amino-6-(hydroxymethyl)-7,8-dihydropteridin-4-ol + 4-aminobenzoate -> 7,8-dihydropteroate + H2O | mitochondrion | 2.5.1.15, 2.7.6.3, 4.1.2.25 | FOL1 | -
GTP cyclohydrolase I | GTP + H2O -> 7,8-dihydroneopterin 3'-triphosphate + formate + H+ | cytoplasm | 3.5.4.16 | FOL2 | -
dihydroneopterin triphosphate pyrophosphatase | 7,8-dihydroneopterin 3'-triphosphate + H2O -> 7,8-dihydroneopterin 3'-phosphate + diphosphate + H+ | cytoplasm | - | - | -
dihydroneopterin monophosphate dephosphorylase | 7,8-dihydroneopterin 3'-phosphate + H2O -> 7,8-dihydroneopterin + phosphate | cytoplasm | 3.6.-.- | GET3 | -